One subsystem of Rhodosporidium toruloides-GEM_v1.3.0 (ranaabarghout/kinGEMs), a genome-scale metabolic model of Rhodotorula toruloides NP11: 7 reactions and 4 genes.
The model file names no subsystems; reactions are grouped by the subsystem or pathway that their identifiers have in BiGG, VMH, KEGG or MetaCyc, so a group may be only a fragment of its pathway.

1. inositol-1,4,5-triphosphate 6-kinase, nucleus, EC 2.7.1.151
   1D-myo-inositol 1,4,5-trisphosphate + ATP + H+ → 1D-myo-inositol 1,4,5,6-tetrakisphosphate + ADP  (nucleus)
   Genes: RHTO_06284
   Note: Included by getModelFromHomology

2. inositol-1,4,5,6- tetrakisphosphate 3-kinase, nucleus, EC 2.7.1.151
   1D-myo-inositol 1,4,5,6-tetrakisphosphate + ATP + H+ → ADP + myo-inositol 1,3,4,5,6-pentakisphosphate  (nucleus)
   Genes: RHTO_06284
   Note: Included by getModelFromHomology

3. inositol-1,4,5-trisphosphate 3-kinase, nucleus, EC 2.7.1.151
   1D-myo-inositol 1,4,5-trisphosphate + ATP + H+ → 1D-myo-inositol 1,3,4,5-tetrakisphosphate + ADP  (nucleus)
   Genes: RHTO_06284
   Note: Included by getModelFromHomology

4. inositol-1,3,4,5-triphosphate 6-kinase, nucleus, EC 2.7.1.151
   1D-myo-inositol 1,3,4,5-tetrakisphosphate + ATP + H+ → ADP + myo-inositol 1,3,4,5,6-pentakisphosphate  (nucleus)
   Genes: RHTO_06284
   Note: Included by getModelFromHomology

5. myo-inositol-1-phosphate synthase, EC 5.5.1.4
   D-glucose 6-phosphate → 1D-myo-inositol 1-phosphate  (cytoplasm)
   Genes: RHTO_06468
   Note: Included by getModelFromHomology

6. myo-inositol 1-phosphatase, EC 3.1.3.25
   1D-myo-inositol 1-phosphate + H2O → myo-inositol + phosphate  (cytoplasm)
   Genes: RHTO_05640
   Note: Included by getModelFromHomology

7. triose-phosphate isomerase, EC 5.3.1.1
   dihydroxyacetone phosphate → glyceraldehyde 3-phosphate  (cytoplasm)
   Genes: RHTO_01329
   Note: Included by getModelFromHomology

Genes: RHTO_06284, RHTO_05640, RHTO_06468, RHTO_01329

Subsystem: Inositol phosphate metabolism